Histidine metabolism in Thermoanaerobacterium xylanolyticum (strain ATCC 49914 / DSM 7097 / LX-11)
Subsystem of Path2Models BMID000000141681, a genome-scale metabolic model of Thermoanaerobacterium xylanolyticum (strain ATCC 49914 / DSM 7097 / LX-11). It holds 12 reactions and 11 genes.
The model assigns no subsystems; reactions are grouped by the KEGG pathway of their KEGG reaction, so a group may be only a fragment of its pathway. Arrows are two-way because the pipeline did not curate directions.

1. 1-(5-phospho-D-ribosyl)-ATP:diphosphate phospho-alpha-D-ribosyl-transferase, EC 2.4.2.17
   ATP + 5-phosphoribosyl diphosphate ⇌ diphosphate(3-) + 1-(5-phospho-D-ribosyl)-ATP  (intracellular)
   Genes: Thexy_0444 or Thexy_0445

2. Phosphoribosyl-ATP pyrophosphohydrolase, EC 3.6.1.31
   H(+) + diphosphate(3-) + 1-(5-phosphoribosyl)-5'-AMP ⇌ 1-(5-phospho-D-ribosyl)-ATP + H2O  (intracellular)
   Genes: Thexy_0452

3. D-erythro-1-(Imidazol-4-yl)glycerol 3-phosphate hydro-lyase, EC 4.2.1.19
   3-(imidazol-4-yl)-2-oxopropyl phosphate(2-) + H2O ⇌ D-erythro-1-(imidazol-4-yl)glycerol 3-phosphate(2-)  (intracellular)
   Genes: Thexy_0448

4. R04558, EC 2.4.2.-, 4.1.3.-
   H(+) + D-erythro-1-(imidazol-4-yl)glycerol 3-phosphate(2-) + 5-amino-1-(5-phospho-D-ribosyl)imidazole-4-carboxamide(2-) + L-glutamate ⇌ 5-[(5-phospho-1-deoxy-D-ribulos-1-ylimino)methylamino]-1-(5-phospho-D-ribosyl)imidazole-4-carboxamide + L-glutamine zwitterion  (intracellular)
   Genes: Thexy_0451 or Thexy_0449

5. N-(5'-Phospho-D-ribosylformimino)-5-amino-1- (5''-phospho-D-ribosyl)-4-imidazolecarboxamide ketol-isomerase, EC 5.3.1.16
   1-(5-phospho-D-ribosyl)-5-[(5-phospho-D-ribosylamino)methylideneamino]imidazole-4-carboxamide(4-) ⇌ 5-[(5-phospho-1-deoxy-D-ribulos-1-ylimino)methylamino]-1-(5-phospho-D-ribosyl)imidazole-4-carboxamide  (intracellular)
   Genes: Thexy_0450

6. 1-(5-phospho-D-ribosyl)-AMP 1,6-hydrolase, EC 3.5.4.19
   1-(5-phospho-D-ribosyl)-5-[(5-phospho-D-ribosylamino)methylideneamino]imidazole-4-carboxamide(4-) ⇌ 1-(5-phosphoribosyl)-5'-AMP + H2O  (intracellular)
   Genes: Thexy_0452

7. 5-Formiminotetrahydrofolate:L-glutamate N-formiminotransferase, EC 2.1.2.5, 4.3.1.4
   L-glutamate + 5-formimidoyltetrahydrofolate(2-) ⇌ N-formimidoyl-L-glutamate(1-) + (6S)-5,6,7,8-tetrahydrofolate  (intracellular)
   Genes: Thexy_1941

8. N-Formimino-L-glutamate formiminohydrolase, EC 3.5.3.8
   H2O + N-formimidoyl-L-glutamate(1-) ⇌ formamide + L-glutamate  (intracellular)
   Genes: Thexy_1941

9. 5-Amino-2-oxopentanoate:2-oxoglutarate aminotransferase, EC 2.6.1.9
   3-(imidazol-4-yl)-2-oxopropyl phosphate(2-) + L-glutamate ⇌ L-histidinol phosphate(1-) + 2-oxoglutarate  (intracellular)
   Genes: Thexy_0447

10. L-Histidinol-phosphate phosphohydrolase, EC 3.1.3.15
   L-histidinol(1+) + phosphate ⇌ L-histidinol phosphate(1-) + H2O  (intracellular)
   Genes: Thexy_2251

11. L-histidinal:NAD+ oxidoreductase, EC 1.1.1.23
   H2O + L-histidinal + NAD(+) ⇌ 2 H(+) + NADH(2-) + L-histidine zwitterion  (intracellular)
   Genes: Thexy_0446

12. L-Histidinol:NAD+ oxidoreductase, EC 1.1.1.23
   H(+) + NADH(2-) + L-histidinal ⇌ L-histidinol(1+) + NAD(+)  (intracellular)
   Genes: Thexy_0446